One subsystem of Escherichia coli 042 (maitevs/proyecto_redes), a genome-scale metabolic model of Escherichia coli 042: 13 reactions and 18 genes.
The model file names no subsystems; reactions are grouped by the subsystem or pathway that their identifiers have in BiGG, VMH, KEGG or MetaCyc, so a group may be only a fragment of its pathway.

reaction | equation | compartment | EC | gene rule | PMID
L-Alanine Transaminase | 2-Oxoglutarate + L-alanine ⇌ L-glutamate + Pyruvate | cytosol | 2.6.1.2 | 216592_3_2647_peg | -
Aspartate Transaminase | 2-Oxoglutarate + L-aspartate ⇌ L-glutamate + Oxaloacetate | cytosol | 2.6.1.1 | 216592_3_1052_peg | -
Threo-3-hydroxy-L-aspartate ammonia-lyase | Threo-3-Hydroxy-L-aspartate ⇌ Ammonium + Oxaloacetate | cytosol | - | EC042_RS03915 or WP_000695022.1 | -
N-Acetyl-L-Aspartate Amidohydrolase | H2O + N-acetyl-L-aspartate(2-) → Acetate + L-aspartate | cytosol | 3.5.1.14, 3.5.1.15 | EC042_RS10270 | -
Asparagine Synthase (Glutamine-Hydrolysing) | L-aspartate + ATP-energy + L-glutamine + H2O → AMP + L-asparagine + L-glutamate + H+ + Diphosphate | cytosol | 6.3.5.4 | 216592_3_729_11_peg | -
L-Asparagine Amidohydrolase / Cyanoamino Acid Metabolism / Nitrogen Metabolism Ec:3.5.1.1 Ec:3.5.1.38 | L-asparagine + H2O → L-aspartate + Ammonium | cytosol | - | 216592_3_2010_16_peg or 216592_3_3298_15_peg | -
Asparagine synthetase | L-aspartate + ATP-energy + Ammonium → AMP + L-asparagine + H+ + Diphosphate | cytosol | 6.3.1.1, 6.3.5.4 | 216592_3_4282_peg | -
L Aspartate ammonia ligase ADP forming | L-aspartate + ATP-energy + Ammonium ⇌ ADP + L-asparagine + H+ + phosphate | cytosol | - | EC042_RS17495 | -
L-aspartase | L-aspartate → Fumarate + Ammonium | cytosol | 4.3.1.1 | WP_000069437.1 or EC042_RS24640 | -
L-aspartate oxidase | L-aspartate + H2O + O2 → Hydrogen peroxide + Ammonium + Oxaloacetate | cytosol | 1.4.3.16, 1.4.3.2 | WP_001094404.1 or EC042_RS14855 | -
Alanine Racemase | L-alanine ⇌ D-alanine | cytosol | 5.1.1.1 | 216592_3_1285_peg or 216592_3_4589_peg | -
D-Amino acid dehydrogenase | H2O + FAD + D-alanine + H+ → Ammonium + Pyruvate + FADH2 | cytosol | 1.4.99.1 | EC042_RS06510 or WP_001266908.1 | -
D-alanine--D-alanine ligase (EC 6.3.2.4) | 2 D-alanine + ATP-energy → ADP + D-Alanyl-D-alanine + H+ + phosphate | cytosol | - | - | -

Subsystem: Alanine and Aspartate Metabolism